Path2Models BMID000000141561: Phenylalanine metabolism
Organism: Lactobacillus reuteri (strain ATCC 55730 / SD2112)
5 reactions and 15 genes.
The model assigns no subsystems; reactions are grouped by the KEGG pathway of their KEGG reaction, so a group may be only a fragment of its pathway. Arrows are two-way because the pipeline did not curate directions.

reaction | equation | compartment | EC | gene rule | PMID
MNXR15084_i: Phenylethylalcohol:NAD+ oxidoreductase | H(+) + NADH(2-) + phenylacetaldehyde <-> 2-phenylethanol + NAD(+) | intracellular | 1.1.1.1, 1.1.1.90 | HMPREF0538_20722 or MetaCyc_GH1M_639_MONOMER or MetaCyc_GH1M_699_MONOMER or MetaCyc_GH1M_963_MONOMER or MetaCyc_GH1M_1595_MONOMER | -
MNXR60328_i: (S)-3-hydroxyacyl-CoA:NAD+ oxidoreductase | H(+) + NADH(2-) + 3-oxoadipyl-CoA(5-) <-> 3-hydroxyadipyl-CoA + NAD(+) | intracellular | 1.1.1.157, 1.1.1.35 | HMPREF0538_21246 or MetaCyc_GH1M_1294_MONOMER | -
MNXR353_i: acetaldehyde:NAD+ oxidoreductase (CoA-acetylating) | H(+) + NADH(2-) + acetyl-CoA(4-) <-> CoA + acetaldehyde + NAD(+) | intracellular | 1.2.1.10 | HMPREF0538_21527 or MetaCyc_GH1M_1595_MONOMER | -
MNXR32168_i: L-Phenylalanine:2-oxoglutarate aminotransferase | 2-oxoglutarate + L-phenylalanine <-> keto-phenylpyruvate + L-glutamate | intracellular | 2.6.1.1, 2.6.1.24, 2.6.1.42, 2.6.1.5, 2.6.1.57, 2.6.1.58, 2.6.1.60, 2.6.1.7, 2.6.1.9 | MetaCyc_GH1M_2107_MONOMER or MetaCyc_GH1M_221_MONOMER or MetaCyc_GH1M_222_MONOMER or MetaCyc_GH1M_1234_MONOMER or MetaCyc_GH1M_1967_MONOMER | -
MNXR3976_i: R02601 | H2O + 2-Hydroxy-2,4-pentadienoate <-> 4-hydroxy-2-oxopentanoate | intracellular | 4.2.1.-, 4.2.1.80 | MetaCyc_GH1M_1158_MONOMER or MetaCyc_GH1M_1494_MONOMER | -